Pathway: Streptomycin biosynthesis - Salmonella enterica subsp. enterica serovar Agona 24249
KEGG pathway sens00521
Organism: Salmonella enterica subsp. enterica serovar Agona 24249 (Prokaryotes > Bacteria > Enterobacteria > Salmonella)
Genes are placed on KEGG's reference pathway by orthology. The organism may not use every step.
Class: Metabolism > Biosynthesis of other secondary metabolites

[dTDP-L-Rha biosynthesis, Glc-1P => dTDP-L-Rha (module M00793, complete in this genome)]
1. D-Glucose 1-phosphate => dTDP-glucose. dTTP + D-Glucose 1-phosphate <=> Diphosphate + dTDP-glucose (R02328, EC 2.7.7.24). Catalysed by glucose-1-phosphate thymidylyltransferase: Q786_10345.
2. dTDP-glucose => dTDP-4-oxo-6-deoxy-D-glucose. dTDP-glucose <=> dTDP-4-oxo-6-deoxy-D-glucose + H2O (R06513, EC 4.2.1.46). Catalysed by dTDP-glucose 4,6-dehydratase: Q786_10355, Q786_19220.
3. dTDP-4-oxo-6-deoxy-D-glucose <=> dTDP-4-dehydro-beta-L-rhamnose (R06514, EC 5.1.3.13). Catalysed by dTDP-4-dehydrorhamnose 3,5-epimerase: Q786_10340.
4. dTDP-4-dehydro-beta-L-rhamnose => dTDP-L-rhamnose. dTDP-L-rhamnose + NADP+ <=> dTDP-4-dehydro-beta-L-rhamnose + NADPH + H+ (R02777, EC 1.1.1.133). Catalysed by dTDP-4-dehydrorhamnose reductase: Q786_10350.

[Further reactions]
* D-Glucose 1-phosphate <=> D-Glucose 6-phosphate (R08639, EC 5.4.2.2). Catalysed by phosphoglucomutase: Q786_03435.
* 1D-myo-Inositol 3-phosphate => myo-Inositol. 1D-myo-Inositol 3-phosphate + H2O <=> myo-Inositol + Orthophosphate (R01187, EC 3.1.3.25). Catalysed by myo-inositol-1(or 4)-monophosphatase: Q786_12605.
* myo-Inositol => 2,4,6/3,5-Pentahydroxycyclohexanone. myo-Inositol + NAD+ <=> 2,4,6/3,5-Pentahydroxycyclohexanone + NADH + H+ (R01183, EC 1.1.1.18). Catalysed by myo-inositol 2-dehydrogenase / D-chiro-inositol 1-dehydrogenase: Q786_21805, Q786_21840.
* D-Glucose => D-Glucose 6-phosphate. ATP + D-Glucose <=> ADP + D-Glucose 6-phosphate (R00299, EC 2.7.1.2). Catalysed by glucokinase: glk (Q786_11870).

[Modules complete in this genome]
* dTDP-L-Rha biosynthesis, Glc-1P => dTDP-L-Rha (M00793)
